Fatty acid biosynthesis in Mycoplasmopsis agalactiae PG2
Subsystem of KBase model GCF_000063605.1, a genome-scale metabolic model of Mycoplasmopsis agalactiae PG2. It holds 4 reactions.
The model file names no subsystems; reactions are grouped by the subsystem or pathway that their identifiers have in BiGG, VMH, KEGG or MetaCyc, so a group may be only a fragment of its pathway.

reaction | equation | compartment | EC | gene rule | PMID
rxn09434_c0: fatty-acyl-ACP synthase (n-C14:1ACP), mitochondrial | 3 H2O + 3 NADP + CO2 + ACP + Tetradecenoyl-ACP → 3 NADPH + O2 + 2 H+ + Dodecanoyl-ACP + Malonyl-acyl-carrierprotein- | cytosol | - | - | -
rxn08766_c0: FabH | CoA + CO2 + Acetoacetyl-ACP → Acetyl-CoA + Malonyl-acyl-carrierprotein- | cytosol | 2.3.1.180 | - | -
rxn09460_c0: Myristicoyl-CoA desaturase (n-C14:0CoA -> n-C14:1CoA) | 2 H2O + NADP + Tetradecenoyl-CoA → NADPH + O2 + 2 H+ + Myristoyl-CoA | cytosol | - | - | -
rxn09451_c0: fatty-acid--CoA ligase (tetradecenoate), peroxisomal | PPi + AMP + Tetradecenoyl-CoA → ATP + CoA + tetradecenoate | cytosol | - | - | -